655813.19 (emmamglass/ProbioticsAndWomensHealth): Pentose phosphate pathway
Organism: Streptococcus oralis ATCC 35037
14 reactions and 16 genes.
The model file names no subsystems; reactions are grouped by the subsystem or pathway that their identifiers have in BiGG, VMH, KEGG or MetaCyc, so a group may be only a fragment of its pathway.
Identifiers like salx:SALLE_v1c03860 are KEGG genes, often of other species, which seem to stand in for this genome's matching genes.

- Ribose 1-phosphate <-> alpha-D-Ribose 5-phosphate in the cytosol. Phosphoglucomutase (EC 5.4.2.2, 5.4.2.7), encoded by salx:SALLE_v1c03860 or std:SPPN_07340 or stv:V470_05565.
- D-Xylulose5-phosphate + alpha-D-Ribose 5-phosphate <-> Sedoheptulose7-phosphate + Glyceraldehyde3-phosphate in the cytosol. Transketolase (EC 2.2.1.1), encoded by stv:V470_00900 or apv:Apar_0129.
- D-Xylulose5-phosphate + D-Erythrose4-phosphate <-> 6-O-phosphonato-beta-D-fructofuranose + Glyceraldehyde3-phosphate in the cytosol. D-Fructose 6-phosphate:D-glyceraldehyde-3-phosphate glycolaldehyde transferase (EC 2.2.1.1), encoded by stv:V470_00900 or apv:Apar_0129.
- deoxyribose-5-phosphate <-> Acetaldehyde + Glyceraldehyde3-phosphate in the cytosol. 2-Deoxy-D-Ribose-5-Phosphate Acetaldehyde-Lyase (D-Glyceraldehyde-3-Phosphate-Forming) (EC 4.1.2.4), encoded by stv:V470_03735.
- Glycerate + ATP <-> ADP + H+ + 2-Phospho-D-glycerate in the cytosol. ATP:(R)-glycerate 2-phosphotransferase (EC 2.7.1.-, 2.7.1.165, 2.7.1.31), encoded by stv:V470_04465.
- deoxyribose-1-phosphate <-> deoxyribose-5-phosphate in the cytosol. 2-Deoxy-D-ribose 1-phosphate 1,5-phosphomutase (EC 5.4.2.7), encoded by stv:V470_05565.
- ADP + H+ + deoxyribose-5-phosphate <-> Thyminose + ATP in the cytosol. Deoxyribokinase (EC 2.7.1.15), encoded by mbj:KQ51_01759.
- D-Ribose + ATP <-> ADP + H+ + ribose-5-phosphate in the cytosol. Ribokinase (EC 2.7.1.15), encoded by mbj:KQ51_01759.
- ribose-5-phosphate + ATP <-> AMP + H+ + PRPP in the cytosol. 5-phosphoribose pyrophosphorylase (EC 2.7.6.1), encoded by sor:SOR_0941 or stv:V470_00155.
- ribose-5-phosphate <-> D-Ribulose5-phosphate in the cytosol. 5-phosphoribose isomerase (EC 5.3.1.6), encoded by sor:SOR_1189.
- D-Ribulose5-phosphate <-> D-Xylulose5-phosphate in the cytosol. Erythrose-4-Phosphate Epimerase (EC 5.1.3.1), encoded by stv:V470_01145.
- 6-Phospho-D-gluconate + NADP <-> NADPH + CO2 + D-Ribulose5-phosphate in the cytosol. Phosphogluconate Dehydrogenase (Decarboxylating) (EC 1.1.1.351, 1.1.1.44), encoded by snu:SPNA45_01674 or smb:smi_1750.
- NADP + beta-D-Glucose 6-phosphate <-> 6-phospho-D-glucono-1-5-lactone + NADPH + H+ in the cytosol. 6-phosphoglucose dehydrogenase (EC 1.1.1.49), encoded by sor:SOR_0913.
- H2O + 6-phospho-D-glucono-1-5-lactone <-> H+ + 6-Phospho-D-gluconate in the cytosol. 6-Phosphogluconolactonase (EC 3.1.1.31), encoded by stv:V470_05225.